A KEGG organism pathway
Organism: Pandoraea fibrosis (Prokaryotes > Bacteria > Betaproteobacteria > Pandoraea)
Projected from a reference pathway through KEGG orthologs, so not all of it need apply to this organism.

[Reaction sequence 1]
1. ADP => dADP. dADP + Thioredoxin disulfide + H2O <=> Thioredoxin + ADP (R02017, EC 1.17.4.1). Catalysed by ribonucleoside-diphosphate reductase alpha chain: PI93_006450; ribonucleoside-diphosphate reductase beta chain: PI93_006460.
2. dADP <=> dATP. ATP + dADP <=> ADP + dATP (R01137, EC 2.7.4.6). Catalysed by nucleoside-diphosphate kinase: PI93_017790.
3. New starting compound: GDP => dGDP. dGDP + Thioredoxin disulfide + H2O <=> GDP + Thioredoxin (R02019, EC 1.17.4.1). Catalysed by ribonucleoside-diphosphate reductase alpha chain: PI93_006450; ribonucleoside-diphosphate reductase beta chain: PI93_006460.
4. dGDP <=> dGTP. ATP + dGDP <=> ADP + dGTP (R01857, EC 2.7.4.6). Catalysed by nucleoside-diphosphate kinase: PI93_017790.
5. New starting compound: CDP => dCDP. dCDP + Thioredoxin disulfide + H2O <=> Thioredoxin + CDP (R02024, EC 1.17.4.1). Catalysed by ribonucleoside-diphosphate reductase alpha chain: PI93_006450; ribonucleoside-diphosphate reductase beta chain: PI93_006460.
6. dCDP <=> dCTP. ATP + dCDP <=> ADP + dCTP (R02326, EC 2.7.4.6). Catalysed by nucleoside-diphosphate kinase: PI93_017790.
7. New starting compound: UDP <=> dUDP. dUDP + Thioredoxin disulfide + H2O <=> Thioredoxin + UDP (R02018, EC 1.17.4.1). Catalysed by ribonucleoside-diphosphate reductase alpha chain: PI93_006450; ribonucleoside-diphosphate reductase beta chain: PI93_006460.
8. dUDP <=> dUTP. ATP + dUDP <=> ADP + dUTP (R02331, EC 2.7.4.6). Catalysed by nucleoside-diphosphate kinase: PI93_017790.

[Reaction sequence 2]
1. UDP <=> dUDP. Reaction R02018 (PI93_006450, PI93_006460), as in step 7 of reaction sequence 1.
2. dUDP <=> dUTP. Reaction R02331 (PI93_017790), as in step 8 of reaction sequence 1.
3. dUTP => dUMP. dUTP + H2O <=> dUMP + Diphosphate (R02100, EC 3.6.1.23). Catalysed by dUTP diphosphatase: PI93_008740.
4. dUMP => dTMP. dUMP + 5,10-Methylenetetrahydrofolate <=> Dihydrofolate + dTMP (R02101, EC 2.1.1.45). Catalysed by thymidylate synthase: PI93_019015.
5. dTMP => dTDP. ATP + dTMP <=> ADP + dTDP (R02094, EC 2.7.4.9). Catalysed by dTMP kinase: PI93_014360.
6. dTDP <=> dTTP. ATP + dTDP <=> ADP + dTTP (R02093, EC 2.7.4.6). Catalysed by nucleoside-diphosphate kinase: PI93_017790.

[Reaction sequence 3]
1. IMP => Xanthosine 5'-phosphate. IMP + NAD+ + H2O <=> Xanthosine 5'-phosphate + NADH + H+ (R01130, EC 1.1.1.205). Catalysed by IMP dehydrogenase: guaB (PI93_016495).
2. Xanthosine 5'-phosphate => GMP. ATP + Xanthosine 5'-phosphate + Ammonia <=> AMP + Diphosphate + GMP (R01230, EC 6.3.5.2). Catalysed by GMP synthase (glutamine-hydrolysing): PI93_013775, guaA (PI93_016485). Alternatively: ATP + Xanthosine 5'-phosphate + L-Glutamine + H2O <=> AMP + Diphosphate + GMP + L-Glutamate (R01231, EC 6.3.5.2). Catalysed by GMP synthase (glutamine-hydrolysing): PI93_013775, guaA.
3. GMP <=> GDP. ATP + GMP <=> ADP + GDP (R00332, EC 2.7.4.8). Catalysed by guanylate kinase: PI93_012890.
4. GDP <=> GTP. ATP + GDP <=> ADP + GTP (R00330, EC 2.7.4.6). Catalysed by nucleoside-diphosphate kinase: PI93_017790.

[Reaction sequence 4]
1. UMP <=> UDP. ATP + UMP <=> ADP + UDP (R00158, EC 2.7.4.22). Catalysed by uridylate kinase: PI93_016605.
2. UDP <=> UTP. ATP + UDP <=> ADP + UTP (R00156, EC 2.7.4.6). Catalysed by nucleoside-diphosphate kinase: PI93_017790.
3. UTP => CTP. ATP + UTP + Ammonia <=> ADP + Orthophosphate + CTP (R00571, EC 6.3.4.2). Catalysed by CTP synthase: PI93_018615. Alternatively: ATP + UTP + L-Glutamine + H2O <=> ADP + Orthophosphate + CTP + L-Glutamate (R00573, EC 6.3.4.2). Catalysed by CTP synthase: PI93_018615.
4. CTP <=> CDP. ATP + CDP <=> ADP + CTP (R00570, EC 2.7.4.6). Catalysed by nucleoside-diphosphate kinase: PI93_017790.

[Reaction sequence 5 (genes listed for only part of it)]
1. AMP => IMP. Reaction R00181. No gene is listed for this step.
2. IMP => Inosine. IMP + H2O <=> Inosine + Orthophosphate (R01126, EC 3.1.3.5). Catalysed by 5'-nucleotidase: PI93_003895; 5'/3'-nucleotidase: surE (PI93_017825).
3. From the substrate of step 1: AMP => Adenosine. AMP + H2O <=> Adenosine + Orthophosphate (R00183, EC 3.1.3.5). Catalysed by 5'-nucleotidase: PI93_003895; 5'/3'-nucleotidase: surE.
4. Adenosine => Inosine. Adenosine + H2O <=> Inosine + Ammonia (R01560, EC 3.5.4.4). Catalysed by purine-nucleoside/S-methyl-5'-thioadenosine phosphorylase / adenosine deaminase: pgeF (PI93_013790).
5. Inosine <=> Hypoxanthine. Inosine + Orthophosphate <=> Hypoxanthine + alpha-D-Ribose 1-phosphate (R01863, EC 2.4.2.1). Catalysed by purine-nucleoside/S-methyl-5'-thioadenosine phosphorylase / adenosine deaminase: pgeF; purine/pyrimidine-nucleoside phosphorylase: PI93_008565.
6. Hypoxanthine => Xanthine. Hypoxanthine + NAD+ + H2O <=> Xanthine + NADH + H+ (R01768, EC 1.17.1.4). Catalysed by xanthine dehydrogenase YagR molybdenum-binding subunit: PI93_021475; xanthine dehydrogenase YagS FAD-binding subunit: PI93_021480; xanthine dehydrogenase small subunit: xdhA (PI93_011110); xanthine dehydrogenase large subunit: xdhB (PI93_011105); xanthine dehydrogenase YagT iron-sulfur-binding subunit: PI93_021485.
7. Xanthine => Urate. Xanthine + NAD+ + H2O <=> Urate + NADH + H+ (R02103, EC 1.17.1.4). Catalysed by xanthine dehydrogenase YagR molybdenum-binding subunit: PI93_021475; xanthine dehydrogenase YagS FAD-binding subunit: PI93_021480; xanthine dehydrogenase small subunit: xdhA; xanthine dehydrogenase large subunit: xdhB; xanthine dehydrogenase YagT iron-sulfur-binding subunit: PI93_021485.

[Reaction sequence 6]
1. IMP => N6-(1,2-Dicarboxyethyl)-AMP. GTP + IMP + L-Aspartate <=> GDP + Orthophosphate + N6-(1,2-Dicarboxyethyl)-AMP (R01135, EC 6.3.4.4). Catalysed by adenylosuccinate synthase: PI93_002415, PI93_011855, PI93_017720.
2. N6-(1,2-Dicarboxyethyl)-AMP => AMP. N6-(1,2-Dicarboxyethyl)-AMP <=> Fumarate + AMP (R01083, EC 4.3.2.2). Catalysed by adenylosuccinate lyase: purB (PI93_004370).
3. AMP <=> ADP. ATP + AMP <=> 2 ADP (R00127, EC 2.7.4.3). Catalysed by adenylate kinase: PI93_008605.
4. ADP <=> ATP. ATP + NDP <=> ADP + Nucleoside triphosphate (R00331, EC 2.7.4.6). Catalysed by nucleoside-diphosphate kinase: PI93_017790.

[Reaction sequence 7]
1. GMP => Guanosine. GMP + H2O <=> Guanosine + Orthophosphate (R01227, EC 3.1.3.5). Catalysed by 5'-nucleotidase: PI93_003895; 5'/3'-nucleotidase: surE.
2. Guanosine <=> Guanine. Guanosine + Orthophosphate <=> Guanine + alpha-D-Ribose 1-phosphate (R02147, EC 2.4.2.1). Catalysed by purine-nucleoside/S-methyl-5'-thioadenosine phosphorylase / adenosine deaminase: pgeF; purine/pyrimidine-nucleoside phosphorylase: PI93_008565.
3. Guanine => Xanthine. Guanine + H2O <=> Xanthine + Ammonia (R01676, EC 3.5.4.3). Catalysed by guanine deaminase: guaD (PI93_011085).
4. Xanthine => Urate. Reaction R02103 (PI93_021475, PI93_021480, xdhA, xdhB, PI93_021485), as in step 7 of reaction sequence 5.

[Further reactions]
- AMP => Adenine. AMP + H2O <=> Adenine + D-Ribose 5-phosphate (R00182, EC 3.2.2.4). Catalysed by AMP nucleosidase: PI93_022350.
- Adenine <=> AMP. AMP + Diphosphate <=> Adenine + 5-Phospho-alpha-D-ribose 1-diphosphate (R00190, EC 2.4.2.7). Catalysed by adenine phosphoribosyltransferase: PI93_002700.
- Adenine => Hypoxanthine. Adenine + H2O <=> Hypoxanthine + Ammonia (R01244, EC 3.5.4.2). Catalysed by adenine deaminase: PI93_011095.
- Hypoxanthine => IMP. IMP + Diphosphate <=> Hypoxanthine + 5-Phospho-alpha-D-ribose 1-diphosphate (R01132, EC 2.4.2.8). Catalysed by hypoxanthine phosphoribosyltransferase: PI93_006420.
- dGTP => Deoxyguanosine. dGTP + H2O <=> Deoxyguanosine + Triphosphate (R01856, EC 3.1.5.1). Catalysed by dGTPase: PI93_005280.
- dGMP => Deoxyguanosine. dGMP + H2O <=> Deoxyguanosine + Orthophosphate (R01968, EC 3.1.3.5). Catalysed by 5'-nucleotidase: PI93_003895; 5'/3'-nucleotidase: surE.
- Guanine => GMP. GMP + Diphosphate <=> Guanine + 5-Phospho-alpha-D-ribose 1-diphosphate (R01229, EC 2.4.2.8). Catalysed by hypoxanthine phosphoribosyltransferase: PI93_006420.
- dGMP <=> dGDP. ATP + dGMP <=> ADP + dGDP (R02090, EC 2.7.4.8). Catalysed by guanylate kinase: PI93_012890.
- Cytosine => Uracil. Cytosine + H2O <=> Uracil + Ammonia (R00974, EC 3.5.4.1). Catalysed by cytosine/creatinine deaminase: PI93_014935.
- Uracil => UMP. UMP + Diphosphate <=> Uracil + 5-Phospho-alpha-D-ribose 1-diphosphate (R00966, EC 2.4.2.9). Catalysed by uracil phosphoribosyltransferase: PI93_009275.
- UMP => Uridine. UMP + H2O <=> Uridine + Orthophosphate (R00963, EC 3.1.3.5). Catalysed by 5'-nucleotidase: PI93_003895; 5'/3'-nucleotidase: surE.
- Uridine <=> Uracil. Uridine + Orthophosphate <=> Uracil + alpha-D-Ribose 1-phosphate (R01876, EC 2.4.2.2). Catalysed by purine/pyrimidine-nucleoside phosphorylase: PI93_008565.
- CMP => Cytidine. CMP + H2O <=> Cytidine + Orthophosphate (R00511, EC 3.1.3.5). Catalysed by 5'-nucleotidase: PI93_003895; 5'/3'-nucleotidase: surE.
- CMP <=> CDP. ATP + CMP <=> ADP + CDP (R00512, EC 2.7.4.25). Catalysed by CMP/dCMP kinase: PI93_021935.
- Cytidine <=> Cytosine. Cytidine + Orthophosphate <=> Cytosine + alpha-D-Ribose 1-phosphate (R02296, EC 2.4.2.2). Catalysed by purine/pyrimidine-nucleoside phosphorylase: PI93_008565.
- dUMP => dUDP. ATP + dUMP <=> ADP + dUDP (R02098, EC 2.7.4.9). Catalysed by dTMP kinase: PI93_014360.
- dUMP => Deoxyuridine. dUMP + H2O <=> Deoxyuridine + Orthophosphate (R02102, EC 3.1.3.5). Catalysed by 5'-nucleotidase: PI93_003895; 5'/3'-nucleotidase: surE.
- dCMP => Deoxycytidine. dCMP + H2O <=> Deoxycytidine + Orthophosphate (R01664, EC 3.1.3.5). Catalysed by 5'-nucleotidase: PI93_003895; 5'/3'-nucleotidase: surE.
- dCMP <=> dCDP. ATP + dCMP <=> ADP + dCDP (R01665, EC 2.7.4.25). Catalysed by CMP/dCMP kinase: PI93_021935.
- dCTP => dUTP. dCTP + H2O <=> dUTP + Ammonia (R02325, EC 3.5.4.13). Catalysed by dCTP deaminase: PI93_021690.
- dTMP => Thymidine. dTMP + H2O <=> Thymidine + Orthophosphate (R01569, EC 3.1.3.5). Catalysed by 5'-nucleotidase: PI93_003895; 5'/3'-nucleotidase: surE.
- Thymidine <=> Thymine. Thymidine + Orthophosphate <=> Thymine + 2-Deoxy-D-ribose 1-phosphate (R01570, EC 2.4.2.2). Catalysed by purine/pyrimidine-nucleoside phosphorylase: PI93_008565.
- dTTP => dTMP. dTTP + H2O <=> dTMP + Diphosphate (R11323, EC 3.6.1.-). Catalysed by nucleoside triphosphate pyrophosphatase: PI93_009200.
- Adenosine <=> AMP. ATP + Adenosine <=> ADP + AMP (R00185, EC 2.7.1.20). Catalysed by adenosine kinase: PI93_006480.
- Adenosine <=> Adenine. Adenosine + Orthophosphate <=> Adenine + alpha-D-Ribose 1-phosphate (R01561, EC 2.4.2.1). Catalysed by purine-nucleoside/S-methyl-5'-thioadenosine phosphorylase / adenosine deaminase: pgeF; purine/pyrimidine-nucleoside phosphorylase: PI93_008565.
- Xanthine => Xanthosine 5'-phosphate. Xanthosine 5'-phosphate + Diphosphate <=> Xanthine + 5-Phospho-alpha-D-ribose 1-diphosphate (R02142, EC 2.4.2.8). Catalysed by hypoxanthine phosphoribosyltransferase: PI93_006420.
- Xanthosine 5'-phosphate => Xanthosine. Xanthosine 5'-phosphate + H2O <=> Xanthosine + Orthophosphate (R02719, EC 3.1.3.5). Catalysed by 5'-nucleotidase: PI93_003895; 5'/3'-nucleotidase: surE.
- Xanthosine <=> Xanthine. Xanthosine + Orthophosphate <=> Xanthine + alpha-D-Ribose 1-phosphate (R02297, EC 2.4.2.1). Catalysed by purine/pyrimidine-nucleoside phosphorylase: PI93_008565.
- UTP => UMP. UTP + H2O <=> UMP + Diphosphate (R00662, EC 3.6.1.-). Catalysed by nucleoside triphosphate pyrophosphatase: PI93_009200; UTP pyrophosphatase: PI93_005805.
- CTP => CMP. CTP + H2O <=> CMP + Diphosphate (R00515, EC 3.6.1.-). Catalysed by nucleoside triphosphate pyrophosphatase: PI93_009200.
- XTP => Xanthosine 5'-phosphate. XTP + H2O <=> Xanthosine 5'-phosphate + Diphosphate (R02720, EC 3.6.1.66). Catalysed by XTP/dITP diphosphohydrolase: rdgB (PI93_012875).
- dIDP <=> dITP. ATP + dIDP <=> ADP + dITP (R03530, EC 2.7.4.6). Catalysed by nucleoside-diphosphate kinase: PI93_017790.
- dITP => 2'-Deoxyinosine 5'-phosphate. dITP + H2O <=> 2'-Deoxyinosine 5'-phosphate + Diphosphate (R03531, EC 3.6.1.66). Catalysed by XTP/dITP diphosphohydrolase: rdgB.
- 2'-Deoxyinosine 5'-phosphate => Deoxyinosine. 2'-Deoxyinosine 5'-phosphate + H2O <=> Deoxyinosine + Orthophosphate (R12958, EC 3.1.3.5). Catalysed by 5'-nucleotidase: PI93_003895; 5'/3'-nucleotidase: surE.
- IDP <=> ITP. ATP + IDP <=> ADP + ITP (R00722, EC 2.7.4.6). Catalysed by nucleoside-diphosphate kinase: PI93_017790.
- dAMP <=> dADP. ATP + dAMP <=> ADP + dADP (R01547, EC 2.7.4.3). Catalysed by adenylate kinase: PI93_008605.
- dAMP => Deoxyadenosine. dAMP + H2O <=> Deoxyadenosine + Orthophosphate (R02088, EC 3.1.3.5). Catalysed by 5'-nucleotidase: PI93_003895; 5'/3'-nucleotidase: surE.

Name of this pathway: Nucleotide metabolism - Pandoraea fibrosis
KEGG pathway pfib01232
Class: Pathway map

[Modules complete in this genome]
- Adenine ribonucleotide biosynthesis, IMP => ADP,ATP (M00049)
- Guanine ribonucleotide biosynthesis, IMP => GDP,GTP (M00050)
- Pyrimidine ribonucleotide biosynthesis, UMP => UDP/UTP,CDP/CTP (M00052)
- Deoxyribonucleotide biosynthesis, ADP/GDP/CDP/UDP => dATP/dGTP/dCTP/dUTP (M00053)
- Pyrimidine deoxyribonucleotide biosynthesis, UDP => dTTP (M00938)
- Guanine ribonucleotide degradation, GMP => Urate (M00959)
- Adenine ribonucleotide degradation, AMP => Urate (M00958)
